Generic genome-scale metabolic model of Homo sapiens (QuantitativeBiology/ai-hackathon-humangem): Arachidonic acid metabolism
Organism: Homo sapiens
138 reactions and 105 genes.

1. unspecific monooxygenase (arachidonate) (MAR00931), EC 1.14.14.1
   arachidonate + H+ + NADPH + O2 → 7-HETE + H2O + NADP+  (cytosol)
   Genes: CYP3A43 or CYP2D6 or CYP3A5 or CYP2C18 or CYP2E1 or CYP2J2 or CYP1B1 or CYP2C9 or CYP2C8 or CYP1A1 or CYP1A2 or CYP4B1 or CYP2U1 or CYP3A4 or CYP3A7 or CYP2C19 or CYP2S1 or CYP4F11 or CYP4Z1 or CYP4F12 or CYP4F8 or CYP2B6 or CYP2F1 or CYP2A13 or CYP2A7 or CYP2A6

2. unspecific monooxygenase (arachidonate) (MAR00932), EC 1.14.14.1
   arachidonate + H+ + NADPH + O2 → 8-HETE + H2O + NADP+  (cytosol)
   Genes: CYP3A43 or CYP2D6 or CYP3A5 or CYP2C18 or CYP2E1 or CYP2J2 or CYP1B1 or CYP2C9 or CYP2C8 or CYP1A1 or CYP1A2 or CYP4B1 or CYP2U1 or CYP3A4 or CYP3A7 or CYP2C19 or CYP2S1 or CYP4F11 or CYP4Z1 or CYP4F12 or CYP4F8 or CYP2F1 or CYP2A13 or CYP2A7 or CYP2A6
   MetaNetX MNXR205225

3. unspecific monooxygenase (arachidonate) (MAR00933), EC 1.14.14.1
   arachidonate + H+ + NADPH + O2 → 9-HETE + H2O + NADP+  (cytosol)
   Genes: CYP3A43 or CYP2D6 or CYP3A5 or CYP2C18 or CYP2E1 or CYP2J2 or CYP1B1 or CYP2C9 or CYP2C8 or CYP1A1 or CYP1A2 or CYP4B1 or CYP2U1 or CYP3A4 or CYP3A7 or CYP2C19 or CYP2S1 or CYP4F11 or CYP4Z1 or CYP4F12 or CYP4F8 or CYP2B6 or CYP2F1 or CYP2A13 or CYP2A7 or CYP2A6
   MetaNetX MNXR205226

4. arachidonic acid:oxygen 1-oxidoreductase (MAR00934), EC 1.14.14.1, 1.14.15.3
   arachidonate + H+ + NADPH + O2 → 20-HETE + H2O + NADP+  (cytosol)
   Genes: CYP3A43 or CYP2D6 or CYP3A5 or CYP2C18 or CYP2E1 or CYP2J2 or CYP1B1 or CYP2C9 or CYP2C8 or CYP1A1 or CYP1A2 or CYP4B1 or CYP2U1 or CYP3A4 or CYP3A7 or CYP2C19 or CYP2S1 or CYP4F11 or CYP4Z1 or CYP4F12 or CYP4F8 or CYP2B6 or CYP2F1 or CYP2A13 or CYP2A7 or CYP2A6 or CYP4A11
   KEGG R07041; MetaNetX MNXR145872

5. unspecific monooxygenase (arachidonate) (MAR00935), EC 1.14.14.1
   arachidonate + H+ + NADPH + O2 → 11-HETE + H2O + NADP+  (cytosol)
   Genes: CYP3A43 or CYP2D6 or CYP3A5 or CYP2C18 or CYP2E1 or CYP2J2 or CYP1B1 or CYP2C9 or CYP2C8 or CYP1A1 or CYP1A2 or CYP4B1 or CYP2U1 or CYP3A4 or CYP3A7 or CYP2C19 or CYP2S1 or CYP4F11 or CYP4Z1 or CYP4F12 or CYP4F8 or CYP2B6 or CYP2F1 or CYP2A13 or CYP2A7 or CYP2A6
   MetaNetX MNXR205227

6. unspecific monooxygenase (arachidonate) (MAR00936), EC 1.14.14.1
   arachidonate + H+ + NADPH + O2 → 13-HETE + H2O + NADP+  (cytosol)
   Genes: CYP3A43 or CYP2D6 or CYP3A5 or CYP2C18 or CYP2E1 or CYP2J2 or CYP1B1 or CYP2C9 or CYP2C8 or CYP1A1 or CYP1A2 or CYP4B1 or CYP2U1 or CYP3A4 or CYP3A7 or CYP2C19 or CYP2S1 or CYP4F11 or CYP4Z1 or CYP4F12 or CYP4F8 or CYP2B6 or CYP2F1 or CYP2A13 or CYP2A7 or CYP2A6

7. unspecific monooxygenase (arachidonate) (MAR00937), EC 1.14.14.1
   arachidonate + H+ + NADPH + O2 → 16(R)-HETE + H2O + NADP+  (cytosol)
   Genes: CYP3A43 or CYP2D6 or CYP3A5 or CYP2C18 or CYP2E1 or CYP2J2 or CYP1B1 or CYP2C9 or CYP2C8 or CYP1A1 or CYP1A2 or CYP4B1 or CYP2U1 or CYP3A4 or CYP3A7 or CYP2C19 or CYP2S1 or CYP4F11 or CYP4Z1 or CYP4F12 or CYP4F8 or CYP2B6 or CYP2F1 or CYP2A13 or CYP2A7 or CYP2A6
   KEGG R07054; MetaNetX MNXR110764

8. unspecific monooxygenase (arachidonate) (MAR00938), EC 1.14.14.1
   arachidonate + H+ + NADPH + O2 → 17-HETE + H2O + NADP+  (cytosol)
   Genes: CYP3A43 or CYP2D6 or CYP3A5 or CYP2C18 or CYP2E1 or CYP2J2 or CYP1B1 or CYP2C9 or CYP2C8 or CYP1A1 or CYP1A2 or CYP4B1 or CYP2U1 or CYP3A4 or CYP3A7 or CYP2C19 or CYP2S1 or CYP4F11 or CYP4Z1 or CYP4F12 or CYP4F8 or CYP2B6 or CYP2F1 or CYP2A13 or CYP2A7 or CYP2A6
   MetaNetX MNXR205228

9. unspecific monooxygenase (arachidonate) (MAR00939), EC 1.14.14.1
   arachidonate + H+ + NADPH + O2 → 18-HETE + H2O + NADP+  (cytosol)
   Genes: CYP3A43 or CYP2D6 or CYP3A5 or CYP2C18 or CYP2E1 or CYP2J2 or CYP1B1 or CYP2C9 or CYP2C8 or CYP1A1 or CYP1A2 or CYP4B1 or CYP2U1 or CYP3A4 or CYP3A7 or CYP2C19 or CYP2S1 or CYP4F11 or CYP4Z1 or CYP4F12 or CYP4F8 or CYP2B6 or CYP2F1 or CYP2A13 or CYP2A7 or CYP2A6

10. unspecific monooxygenase (arachidonate) (MAR00940), EC 1.14.14.1
   arachidonate + H+ + NADPH + O2 → 19(S)-HETE + H2O + NADP+  (cytosol)
   Genes: CYP3A43 or CYP2D6 or CYP3A5 or CYP2C18 or CYP2E1 or CYP2J2 or CYP1B1 or CYP2C9 or CYP2C8 or CYP1A1 or CYP1A2 or CYP4B1 or CYP2U1 or CYP3A4 or CYP3A7 or CYP2C19 or CYP2S1 or CYP4F11 or CYP4Z1 or CYP4F12 or CYP4F8 or CYP2B6 or CYP2F1 or CYP2A13 or CYP2A7 or CYP2A6
   KEGG R07046; MetaNetX MNXR149745

11. unspecific monooxygenase (arachidonate) (MAR00942), EC 1.14.14.1
   arachidonate + H+ + NADPH + O2 → 5,6-EET + H2O + NADP+  (cytosol)
   Genes: CYP3A43 or CYP2D6 or CYP3A5 or CYP2C18 or CYP2E1 or CYP2J2 or CYP1B1 or CYP2C9 or CYP2C8 or CYP1A1 or CYP1A2 or CYP4B1 or CYP2U1 or CYP3A4 or CYP3A7 or CYP2C19 or CYP2S1 or CYP4F11 or CYP4Z1 or CYP4F12 or CYP4F8 or CYP2B6 or CYP2F1 or CYP2A13 or CYP2A7 or CYP2A6
   KEGG R07052; MetaNetX MNXR110762

12. 5,6-EET hydrolase (MAR00945), EC 3.3.2.9, 3.3.2.10
   5,6-EET + H2O → 5,6-DHET  (cytosol)
   Genes: EPHX2 or EPHX1
   KEGG R07111; MetaNetX MNXR110819

13. unspecific monooxygenase (arachidonate) (MAR00943), EC 1.14.14.1
   arachidonate + FADH2 + O2 → 5,6-EET + FAD + H2O  (cytosol)
   Genes: CYP3A43 or CYP2D6 or CYP3A5 or CYP2C18 or CYP2E1 or CYP2J2 or CYP1B1 or CYP2C9 or CYP2C8 or CYP1A1 or CYP1A2 or CYP4B1 or CYP2U1 or CYP3A4 or CYP3A7 or CYP2C19 or CYP2S1 or CYP4F11 or CYP4Z1 or CYP4F12 or CYP4F8 or CYP2B6 or CYP2F1 or CYP2A13 or CYP2A7 or CYP2A6
   Evidence: PMID 8651708
   MetaNetX MNXR103862

14. unspecific monooxygenase (arachidonate) (MAR00944), EC 1.14.14.1
   arachidonate + FADH2 + O2 → 5,6-EET + FAD + H2O  (endoplasmic reticulum)
   Genes: CYP3A43 or CYP2D6 or CYP3A5 or CYP2C18 or CYP2E1 or CYP2J2 or CYP1B1 or CYP2C9 or CYP2C8 or CYP1A1 or CYP1A2 or CYP4B1 or CYP2U1 or CYP3A4 or CYP3A7 or CYP2C19 or CYP2S1 or CYP4F11 or CYP4Z1 or CYP4F12 or CYP4F8 or CYP2B6 or CYP2F1 or CYP2A13 or CYP2A7 or CYP2A6
   Evidence: PMID 8651708
   MetaNetX MNXR103862

15. unspecific monooxygenase (arachidonate) (MAR00946), EC 1.14.14.1
   arachidonate + H+ + NADPH + O2 → 8,9-EET + H2O + NADP+  (cytosol)
   Genes: CYP3A43 or CYP2D6 or CYP3A5 or CYP2C18 or CYP2E1 or CYP2J2 or CYP1B1 or CYP2C9 or CYP2C8 or CYP1A1 or CYP1A2 or CYP4B1 or CYP2U1 or CYP3A4 or CYP3A7 or CYP2C19 or CYP2S1 or CYP4F11 or CYP4Z1 or CYP4F12 or CYP4F8 or CYP2B6 or CYP2F1 or CYP2A13 or CYP2A7 or CYP2A6
   KEGG R07051; MetaNetX MNXR110761

16. 8,9-EET hydrolase (MAR00949), EC 3.3.2.9, 3.3.2.10
   8,9-EET + H2O → 8,9-DHET  (cytosol)
   Genes: EPHX2 or EPHX1
   Rhea 44048; KEGG R07110; MetaNetX MNXR110818

17. unspecific monooxygenase (arachidonate) (MAR00947), EC 1.14.14.1
   arachidonate + FADH2 + O2 → 8,9-EET + FAD + H2O  (cytosol)
   Genes: CYP3A43 or CYP2D6 or CYP3A5 or CYP2C18 or CYP2E1 or CYP2J2 or CYP1B1 or CYP2C9 or CYP2C8 or CYP1A1 or CYP1A2 or CYP4B1 or CYP2U1 or CYP3A4 or CYP3A7 or CYP2C19 or CYP2S1 or CYP4F11 or CYP4Z1 or CYP4F12 or CYP4F8 or CYP2B6 or CYP2F1 or CYP2A13 or CYP2A7 or CYP2A6
   Evidence: PMID 8651708
   MetaNetX MNXR103864

18. unspecific monooxygenase (arachidonate) (MAR00948), EC 1.14.14.1
   arachidonate + FADH2 + O2 → 8,9-EET + FAD + H2O  (endoplasmic reticulum)
   Genes: CYP3A43 or CYP2D6 or CYP3A5 or CYP2C18 or CYP2E1 or CYP2J2 or CYP1B1 or CYP2C9 or CYP2C8 or CYP1A1 or CYP1A2 or CYP4B1 or CYP2U1 or CYP3A4 or CYP3A7 or CYP2C19 or CYP2S1 or CYP4F11 or CYP4Z1 or CYP4F12 or CYP4F8 or CYP2B6 or CYP2F1 or CYP2A13 or CYP2A7 or CYP2A6
   Evidence: PMID 8651708
   MetaNetX MNXR103864

19. unspecific monooxygenase (arachidonate) (MAR00950), EC 1.14.14.1
   arachidonate + H+ + NADPH + O2 → 11,12-EET + H2O + NADP+  (cytosol)
   Genes: CYP3A43 or CYP2D6 or CYP3A5 or CYP2C18 or CYP2E1 or CYP2J2 or CYP1B1 or CYP2C9 or CYP2C8 or CYP1A1 or CYP1A2 or CYP4B1 or CYP2U1 or CYP3A4 or CYP3A7 or CYP2C19 or CYP2S1 or CYP4F11 or CYP4Z1 or CYP4F12 or CYP4F8 or CYP2B6 or CYP2F1 or CYP2A13 or CYP2A7 or CYP2A6
   KEGG R07050; MetaNetX MNXR110760

20. 11,12-EET hydrolase (MAR00953), EC 3.3.2.9, 3.3.2.10
   11,12-EET + H2O → 11,12-DHET  (cytosol)
   Genes: EPHX2 or EPHX1
   Rhea 44044; KEGG R07109; MetaNetX MNXR110817

21. 3-hydroxyacyl-CoA dehydrogenase (11,12-EET) (MAR01065), EC 1.1.1.35, 1.3.3.6, 2.3.1.176, 2.3.1.16, 3.1.2.2, 4.2.1.17, 5.1.99.4, 6.2.1.-
   11,12-EET + ATP + CoA + 2 H2O + NAD+ + O2 → 9,10-epoxy-(6Z,12Z)-octadecadienoic acid + acetyl-CoA + AMP + H2O2 + NADH + PPi  (cytosol)
   Genes: ACAA1 or HSD17B10 or HADHA or ACOX3 or ACOT7 or ACOT8 or ACOT2 or ECHS1 or SLC27A1 or HSD17B4 or BAAT or HADHB or HADH or SLC27A2 or SLC27A3 or AASDH or ACOX1 or ACSF2 or SLC27A4 or ACAA2 or ACSF3 or ACOT4 or ACOT1 or AMACR

22. 3-hydroxyacyl-CoA dehydrogenase (9,10-epoxy-(6Z,12Z)-octadecadienoic acid) (MAR01066), EC 1.1.1.35, 1.3.3.6, 2.3.1.176, 2.3.1.16, 3.1.2.2, 4.2.1.17, 5.1.99.4, 6.2.1.-
   9,10-epoxy-(6Z,12Z)-octadecadienoic acid + ATP + CoA + 2 H2O + NAD+ + O2 → 7,8-epoxy-(4Z,10Z)-hexadecadienoic acid + acetyl-CoA + AMP + 2 H+ + H2O2 + NADH + PPi  (cytosol)
   Genes: ACAA1 or HSD17B10 or HADHA or ACOX3 or ACOT7 or ACOT8 or ACOT2 or ECHS1 or SLC27A1 or HSD17B4 or BAAT or HADHB or HADH or SLC27A2 or SLC27A3 or AASDH or ACOX1 or ACSF2 or SLC27A4 or ACAA2 or ACSF3 or ACOT4 or ACOT1 or AMACR
   MetaNetX MNXR205240

23. 3-hydroxyacyl-CoA dehydrogenase (7,8-epoxy-(4Z,10Z)-hexadecadienoic acid) (MAR01067), EC 1.1.1.35, 1.3.3.6, 2.3.1.176, 2.3.1.16, 3.1.2.2, 4.2.1.17, 5.1.99.4, 6.2.1.-
   7,8-epoxy-(4Z,10Z)-hexadecadienoic acid + ATP + CoA + 2 H2O + NAD+ + O2 → 5,6-epoxy-(8Z)-tetradecenoic acid + acetyl-CoA + AMP + H2O2 + NADH + PPi  (cytosol)
   Genes: ACAA1 or HSD17B10 or HADHA or ACOX3 or ACOT7 or ACOT8 or ACOT2 or ECHS1 or SLC27A1 or HSD17B4 or BAAT or HADHB or HADH or SLC27A2 or SLC27A3 or AASDH or ACOX1 or ACSF2 or SLC27A4 or ACAA2 or ACSF3 or ACOT4 or ACOT1
   MetaNetX MNXR205241

24. unspecific monooxygenase (arachidonate) (MAR00951), EC 1.14.14.1
   arachidonate + FADH2 + O2 → 11,12-EET + FAD + H2O  (cytosol)
   Genes: CYP3A43 or CYP2D6 or CYP3A5 or CYP2C18 or CYP2E1 or CYP2J2 or CYP1B1 or CYP2C9 or CYP2C8 or CYP1A1 or CYP1A2 or CYP4B1 or CYP2U1 or CYP3A4 or CYP3A7 or CYP2C19 or CYP2S1 or CYP4F11 or CYP4Z1 or CYP4F12 or CYP4F8 or CYP2B6 or CYP2F1 or CYP2A13 or CYP2A7 or CYP2A6
   Evidence: PMID 8651708
   MetaNetX MNXR103863

25. unspecific monooxygenase (arachidonate) (MAR00954), EC 1.14.14.1
   arachidonate + H+ + NADPH + O2 → 14,15-EET + H2O + NADP+  (cytosol)
   Genes: CYP3A43 or CYP2D6 or CYP3A5 or CYP2C18 or CYP2E1 or CYP2J2 or CYP1B1 or CYP2C9 or CYP2C8 or CYP1A1 or CYP1A2 or CYP4B1 or CYP2U1 or CYP3A4 or CYP3A7 or CYP2C19 or CYP2S1 or CYP4F11 or CYP4Z1 or CYP4F12 or CYP4X1 or CYP4F8 or CYP2B6 or CYP2F1 or CYP2A13 or CYP2A7 or CYP2A6
   KEGG R07048; MetaNetX MNXR110758

26. 14,15-EET hydrolase (MAR00957), EC 3.3.2.9, 3.3.2.10
   14,15-EET + H2O → 14,15-DHET  (cytosol)
   Genes: EPHX2 or EPHX1
   Rhea 44040; KEGG R07108; MetaNetX MNXR110816

27. 3-hydroxyacyl-CoA dehydrogenase (14,15-EET) (MAR01068), EC 1.1.1.35, 1.3.3.6, 2.3.1.176, 2.3.1.16, 3.1.2.2, 4.2.1.17, 5.1.99.4, 6.2.1.-
   14,15-EET + ATP + CoA + 2 H2O + NAD+ + O2 → 12,13-epoxy-(6Z,9Z)-octadecadienoic acid + acetyl-CoA + AMP + H2O2 + NADH + PPi  (cytosol)
   Genes: ACAA1 or HSD17B10 or HADHA or ACOX3 or ACOT7 or ACOT8 or ACOT2 or ECHS1 or SLC27A1 or HSD17B4 or BAAT or HADHB or HADH or SLC27A2 or SLC27A3 or AASDH or ACOX1 or ACSF2 or SLC27A4 or ACAA2 or ACSF3 or ACOT4 or ACOT1 or AMACR

28. 3-hydroxyacyl-CoA dehydrogenase (12,13-epoxy-(6Z,9Z)-octadecadienoic acid) (MAR01069), EC 1.1.1.35, 1.3.3.6, 2.3.1.176, 2.3.1.16, 3.1.2.2, 4.2.1.17, 5.1.99.4, 6.2.1.-
   12,13-epoxy-(6Z,9Z)-octadecadienoic acid + ATP + CoA + 2 H2O + NAD+ + O2 → 10,11-epoxy-(4Z,7Z)-hexadecadienoic acid + acetyl-CoA + AMP + 2 H+ + H2O2 + NADH + PPi  (cytosol)
   Genes: ACAA1 or HSD17B10 or HADHA or ACOX3 or ACOT7 or ACOT8 or ACOT2 or ECHS1 or SLC27A1 or HSD17B4 or BAAT or HADHB or HADH or SLC27A2 or SLC27A3 or AASDH or ACOX1 or ACSF2 or SLC27A4 or ACAA2 or ACSF3 or ACOT4 or ACOT1 or AMACR
   MetaNetX MNXR205243

29. 3-hydroxyacyl-CoA dehydrogenase (10,11-epoxy-(4Z,7Z)-hexadecadienoic acid) (MAR01070), EC 1.1.1.35, 1.3.3.6, 2.3.1.176, 2.3.1.16, 3.1.2.2, 4.2.1.17, 5.1.99.4, 6.2.1.-
   10,11-epoxy-(4Z,7Z)-hexadecadienoic acid + ATP + CoA + 2 H2O + NAD+ + NADPH + O2 → 8,9-epoxy-(5Z)-tetradecenoic acid + acetyl-CoA + AMP + H+ + H2O2 + NADH + NADP+ + PPi  (cytosol)
   Genes: ACAA1 or HSD17B10 or HADHA or ACOX3 or ACOT7 or ACOT8 or ACOT2 or ECHS1 or SLC27A1 or HSD17B4 or BAAT or HADHB or HADH or SLC27A2 or SLC27A3 or AASDH or ACOX1 or ACSF2 or SLC27A4 or ACAA2 or ACSF3 or ACOT4 or ACOT1 or AMACR
   MetaNetX MNXR205244

30. unspecific monooxygenase (arachidonate) (MAR00955), EC 1.14.14.1
   arachidonate + FADH2 + O2 → 14,15-EET + FAD + H2O  (cytosol)
   Genes: CYP3A43 or CYP2D6 or CYP3A5 or CYP2C18 or CYP2E1 or CYP2J2 or CYP1B1 or CYP2C9 or CYP2C8 or CYP1A1 or CYP1A2 or CYP4B1 or CYP2U1 or CYP3A4 or CYP3A7 or CYP2C19 or CYP2S1 or CYP4F11 or CYP4Z1 or CYP4F12 or CYP4X1 or CYP4F8 or CYP2B6 or CYP2F1 or CYP2A13 or CYP2A7 or CYP2A6
   Evidence: PMID 8651708
   MetaNetX MNXR103865

31. unspecific monooxygenase (arachidonate) (MAR00956), EC 1.14.14.1
   arachidonate + FADH2 + O2 → 14,15-EET + FAD + H2O  (endoplasmic reticulum)
   Genes: CYP3A43 or CYP2D6 or CYP3A5 or CYP2C18 or CYP2E1 or CYP2J2 or CYP1B1 or CYP2C9 or CYP2C8 or CYP1A1 or CYP1A2 or CYP4B1 or CYP2U1 or CYP3A4 or CYP3A7 or CYP2C19 or CYP2S1 or CYP4F11 or CYP4Z1 or CYP4F12 or CYP4X1 or CYP4F8 or CYP2B6 or CYP2F1 or CYP2A13 or CYP2A7 or CYP2A6
   Evidence: PMID 8651708
   MetaNetX MNXR103865

32. Arachidonate:oxygen 5-oxidoreductase (MAR00958), EC 1.13.11.34
   arachidonate + O2 → 5(S)-HPETE  (cytosol)
   Genes: ALOX5
   Evidence: PMID 3118366, 3164719, 3006030
   Rhea 17485; KEGG R01595; MetaNetX MNXR147378

33. arachidonate:oxygen 5-oxidoreductase (MAR00959), EC 1.13.11.34
   5(S)-HPETE → H2O + leukotriene A4  (cytosol)
   Genes: ALOX5
   Evidence: PMID 3164719, 3118366, 3006030
   Rhea 17961; KEGG R03058; MetaNetX MNXR197871

34. Glutathione: 5-HPETE oxidoreductase (MAR00960), EC 1.11.1.9
   5(S)-HPETE + 2 GSH → 5(S)-HETE + GSSG + H2O  (cytosol)
   Genes: GPX7 or PRDX6 or GPX8 or GPX4 or GPX2 or GPX6 or GPX3 or GPX5 or GPX1
   Rhea 48620; KEGG R07034; MetaNetX MNXR142118

35. arachidonate 12-lipoxygenase, 12S type (5(S)-HETE) (MAR00961), EC 1.13.11.31
   5(S)-HETE + 2 H+ + O2 → H2O + leukotriene B4  (cytosol)
   Genes: ALOX12
   Evidence: PMID 1326548, 7929234

36. Carbonyl Reductase (NADPH) (MAR03886), EC 1.1.1.184
   leukotriene B4 + NADP+ ⇌ 5-oxo-12-HETE + H+ + NADPH  (cytosol)
   Genes: CBR1 or CBR3
   Evidence: PMID 1326548, 7929234
   MetaNetX MNXR103916

37. 5-oxo-12-HETE to 5-oxo-6-trans-LTB4 conversion (MAR00979)
   5-oxo-12-HETE ⇌ 5-oxo-6-trans-LTB4  (cytosol)
   Evidence: PMID 1326548, 7929234
   MetaNetX MNXR103915

38. carbonyl reductase (NADPH) (5,12-DiHETE) (MAR00980), EC 1.1.1.184
   5,12-DiHETE + NADP+ ⇌ 5-oxo-12-HETE + H+ + NADPH  (cytosol)
   Genes: DHRS4 or CBR1 or CBR3
   Evidence: PMID 7929234, 1326548
   MetaNetX MNXR103916

39. Leukotriene-B4 20-Monooxygenase (MAR03909), EC 1.14.14.94
   H+ + leukotriene B4 + NADPH + O2 → 5,12,20-TriHETE + H2O + NADP+  (cytosol)
   Evidence: PMID 10224163, 2377602, 9837935
   MetaNetX MNXR102291

40. leukotriene-B4 20-monooxygenase (5(S)-HETE) (MAR00969), EC 1.14.14.94
   5(S)-HETE + H+ + NADPH + O2 → 20-hydroxy-5S-HETE + H2O + NADP+  (cytosol)
   Genes: CYP4F11 or CYP4F22 or CYP4F2 or CYP4F8 or CYP4F3
   Evidence: PMID 7929234, 1326548
   MetaNetX MNXR143345

41. arachidonate 5-lipoxygenase (5(S)-HETE) (MAR00971), EC 1.13.11.34
   5(S)-HETE + 2 H+ + O2 → 5,15-DiHETE + H2O  (cytosol)
   Genes: ALOX5
   Evidence: PMID 1326548, 7929234

42. carbonyl reductase (NADPH) (5(S)-HETE) (MAR00973), EC 1.1.1.184
   5(S)-HETE + NADP+ ⇌ 5-oxo-ETE + H+ + NADPH  (cytosol)
   Genes: DHRS4 or CBR1 or CBR3
   Evidence: PMID 1326548, 7929234
   MetaNetX MNXR143347

43. arachidonate 12-lipoxygenase, 12S type (5-oxo-ETE) (MAR00976), EC 1.13.11.31
   5-oxo-ETE + 2 H+ + O2 → 5-oxo-12-HETE + H2O  (cytosol)
   Genes: ALOX12
   Evidence: PMID 7929234, 1326548
   MetaNetX MNXR103949

44. Arachidonate 12-Lipoxygenase (MAR03932), EC 1.13.11.31
   2 5-oxo-ETE + O2 → 2 5-oxo-12-HETE  (cytosol)
   Genes: ALOX12
   Evidence: PMID 1326548, 7929234
   MetaNetX MNXR103949

45. Glutathione: 15-HPETE oxidoreductase (MAR00988), EC 1.11.1.9
   15(S)-HETE + GSSG + H2O ⇌ 15(S)-HPETE + 2 GSH  (cytosol)
   Genes: GPX7 or PRDX6 or GPX8 or GPX4 or GPX2 or GPX6 or GPX3 or GPX5 or GPX1
   Rhea 76695; KEGG R07035; MetaNetX MNXR110746

46. unspecific monooxygenase (15(S)-HPETE) (MAR00991), EC 1.14.14.1
   15(S)-HPETE ⇌ 15H-11,12-EETA  (cytosol)
   Genes: CYP3A43 or CYP2D6 or CYP3A5 or CYP2C18 or CYP2E1 or CYP2J2 or CYP1B1 or CYP2C9 or CYP2C8 or CYP1A1 or CYP1A2 or CYP4B1 or CYP2U1 or CYP3A4 or CYP3A7 or CYP2C19 or CYP2S1 or CYP4F11 or CYP4Z1 or CYP4F12 or CYP4F8 or CYP2B6 or CYP2F1 or CYP2A13 or CYP2A7 or CYP2A6
   KEGG R07042; MetaNetX MNXR110752

47. unspecific monooxygenase (11,12,15-THETA) (MAR00992), EC 1.14.14.1
   11,12,15-THETA ⇌ 15H-11,12-EETA + H2O  (cytosol)
   Genes: CYP3A43 or CYP2D6 or CYP3A5 or CYP2C18 or CYP2E1 or CYP2J2 or CYP1B1 or CYP2C9 or CYP2C8 or CYP1A1 or CYP1A2 or CYP4B1 or CYP2U1 or CYP3A4 or CYP3A7 or CYP2C19 or CYP2S1 or CYP4F11 or CYP4Z1 or CYP4F12 or CYP4F8 or CYP2B6 or CYP2F1 or CYP2A13 or CYP2A7 or CYP2A6
   KEGG R07044; MetaNetX MNXR110754

48. unspecific monooxygenase (11h-14,15-EETA) (MAR00993), EC 1.14.14.1
   11h-14,15-EETA ⇌ 15(S)-HPETE  (cytosol)
   Genes: CYP3A43 or CYP2D6 or CYP3A5 or CYP2C18 or CYP2E1 or CYP2J2 or CYP1B1 or CYP2C9 or CYP2C8 or CYP1A1 or CYP1A2 or CYP4B1 or CYP2U1 or CYP3A4 or CYP3A7 or CYP2C19 or CYP2S1 or CYP4F11 or CYP4Z1 or CYP4F12 or CYP4F8 or CYP2B6 or CYP2F1 or CYP2A13 or CYP2A7 or CYP2A6
   KEGG R07043; MetaNetX MNXR110753

49. arachidonate 12-lipoxygenase, 12S type (14,15-DiHETE) (MAR01010), EC 1.13.11.31
   14,15-DiHETE ⇌ 15(S)-HPETE  (cytosol)
   Genes: ALOX12
   Evidence: PMID 10224163
   MetaNetX MNXR103778

50. arachidonate 5-lipoxygenase (15(S)-HPETE) (MAR01015), EC 1.13.11.34
   15(S)-HPETE + O2 → 5,6-epoxytetraene + H2O2  (cytosol)
   Genes: ALOX5
   Evidence: PMID 9870464, 11323741
   MetaNetX MNXR103777

51. microsomal epoxide hydrolase (5,6-epoxytetraene) (MAR01020), EC 3.3.2.9, 3.3.2.10
   5,6-epoxytetraene + H2O ⇌ lipoxin B4  (cytosol)
   Genes: EPHX2 or EPHX1
   Evidence: PMID 11323741, 9870464
   KEGG R07032; MetaNetX MNXR103779

52. microsomal epoxide hydrolase (5,6-epoxytetraene) (MAR01025), EC 3.3.2.9, 3.3.2.10
   5,6-epoxytetraene + H2O ⇌ lipoxin A4  (cytosol)
   Genes: EPHX2 or EPHX1
   Evidence: PMID 9870464, 11323741
   KEGG R07031; MetaNetX MNXR103780

53. arachidonate 12-lipoxygenase, 12S type (12(S)-HPETE) (MAR01037), EC 1.13.11.31
   12(S)-HPETE + 2 GSH → 12(S)-HETE + GSSG + H2O  (cytosol)
   Genes: ALOX12
   MetaNetX MNXR195464

54. 12(S)-HETE oxidation (MAR01040)
   12(S)-HETE + NADP+ → 12-oxoETE + H+ + NADPH  (cytosol)
   MetaNetX MNXR205234

55. leukotriene-B4 20-monooxygenase (12(S)-HETE) (MAR01071), EC 1.14.14.94
   12(S)-HETE + H+ + NADPH + O2 → 12,20-diHETE + H2O + NADP+  (cytosol)
   Genes: CYP4F11 or CYP4F22 or CYP4F2 or CYP4F8 or CYP4F3
   Evidence: PMID 3040745
   MetaNetX MNXR103946

56. arachidonate 12-lipoxygenase, 12S type (12(S)-HETE) (MAR01073), EC 1.13.11.31
   12(S)-HETE + 2 H+ + O2 → 11,12-dihydroxy-(5E,7E,9E,14Z)-eicosatetraenoate + H2O  (cytosol)
   Genes: ALOX12
   MetaNetX MNXR205245

57. 12(S)-HETE reduction (MAR01074), EC 1.3.1.-
   12(S)-HETE + H+ + NADH ⇌ 12-hetre + NAD+  (cytosol)
   Genes: PTGR1 or HSD17B12 or TECRL
   MetaNetX MNXR205246

58. arachidonate 5-lipoxygenase (12(S)-HETE) (MAR01075), EC 1.13.11.34
   12(S)-HETE + 2 H+ + O2 → H2O + leukotriene B4  (cytosol)
   Genes: ALOX5
   Evidence: PMID 9837935, 2377602, 10224163
   MetaNetX MNXR158401

59. glutathione transferase (GSH) (MAR01050), EC 2.5.1.18
   GSH + hepoxilin A3 ⇌ hepoxilin A3-c  (cytosol)
   Genes: MGST1 or GSTO2 or GSTP1 or MGST2 or GSTZ1 or GSTT2B or GSTM1 or GSTM5 or GSTM3 or MGST3 or PTGES or GSTO1 or HPGDS or GSTM4 or GSTA4 or GSTA3 or GSTA5 or GSTK1 or GSTM2 or GSTA1 or GSTA2
   Evidence: PMID 9755286

60. arachidonate 12-lipoxygenase, 12S type (8(S)-HPETE) (MAR01063), EC 1.13.11.31
   8(S)-HPETE + 2 GSH → 8(S)-HETE + GSSG + H2O  (cytosol)
   Genes: ALOX12
   MetaNetX MNXR200041

61. Glutathione: 5-HPETE oxidoreductase (MAR00963), EC 1.11.1.9
   5(S)-HPETE + 2 GSH → 5(S)-HETE + GSSG + H2O  (mitochondria)
   Genes: GPX7 or PRDX6 or GPX8 or GPX4 or GPX2 or GPX6 or GPX3 or GPX5 or GPX1
   Rhea 48620; KEGG R07034; MetaNetX MNXR142118

62. arachidonate 12-lipoxygenase, 12S type (5(S)-HETE) (MAR00964), EC 1.13.11.31
   5(S)-HETE + 2 H+ + O2 → H2O + leukotriene B4  (mitochondria)
   Genes: ALOX12
   Evidence: PMID 1326548, 7929234

63. Carbonyl Reductase (NADPH) (MAR03887), EC 1.1.1.184
   leukotriene B4 + NADP+ ⇌ 5-oxo-12-HETE + H+ + NADPH  (mitochondria)
   Genes: DHRS4
   Evidence: PMID 1326548, 7929234
   MetaNetX MNXR103916

64. Carbonyl Reductase (NADPH) (MAR03894), EC 1.1.1.184
   5(S)-HETE + NADP+ ⇌ 5-oxo-ETE + H+ + NADPH  (mitochondria)
   Genes: DHRS4
   Evidence: PMID 1326548, 7929234
   MetaNetX MNXR143347

65. Arachidonate 12-Lipoxygenase (MAR03934), EC 1.13.11.31
   2 5-oxo-ETE + O2 → 2 5-oxo-12-HETE  (mitochondria)
   Evidence: PMID 1326548, 7929234
   MetaNetX MNXR103949

66. arachidonate 12-lipoxygenase, 12S type (5(S)-HETE) (MAR00967), EC 1.13.11.31
   5(S)-HETE + 2 H+ + O2 → H2O + leukotriene B4  (endoplasmic reticulum)
   Genes: ALOX12
   Evidence: PMID 1326548, 7929234

67. Leukotriene-B4 20-Monooxygenase (MAR03913), EC 1.14.14.94
   H+ + leukotriene B4 + NADPH + O2 → 5,12,20-TriHETE + H2O + NADP+  (endoplasmic reticulum)
   Genes: CYP4F22 or CYP4F2 or CYP4F3
   Evidence: PMID 10224163, 2377602, 9837935
   MetaNetX MNXR102291

68. leukotriene-B4 20-monooxygenase (5,12-DiHETE) (MAR00981), EC 1.14.14.94
   5,12-DiHETE + H+ + NADPH + O2 → 5,12,20-TriHETE + H2O + NADP+  (cytosol)
   Genes: CYP4F11 or CYP4F22 or CYP4F2 or CYP4F8 or CYP4F3
   Evidence: PMID 9837935, 2377602, 10224163

69. arachidonate:oxygen 15-oxidoreductase (MAR00983), EC 1.13.11.33
   arachidonate + O2 → 15(S)-HPETE  (cytosol)
   Genes: ALOX15 or ALOX15B
   Rhea 16869; KEGG R01593; MetaNetX MNXR147376

70. arachidonate:oxygen 15-oxidoreductase (MAR00985), EC 1.13.11.33
   arachidonate + O2 → 15(S)-HPETE  (nucleus)
   Genes: ALOX15 or ALOX15B
   Rhea 16869; KEGG R01593; MetaNetX MNXR147376

71. arachidonate 12-lipoxygenase, 12S type (14,15-DiHETE) (MAR01011), EC 1.13.11.31
   14,15-DiHETE ⇌ 15(S)-HPETE  (nucleus)
   Genes: ALOX12
   Evidence: PMID 10224163
   MetaNetX MNXR103778

72. arachidonate 5-lipoxygenase (15(S)-HPETE) (MAR01016), EC 1.13.11.34
   15(S)-HPETE + O2 → 5,6-epoxytetraene + H2O2  (nucleus)
   Genes: ALOX5
   Evidence: PMID 9870464, 11323741
   MetaNetX MNXR103777

73. microsomal epoxide hydrolase (5,6-epoxytetraene) (MAR01021), EC 3.3.2.9, 3.3.2.10
   5,6-epoxytetraene + H2O ⇌ lipoxin B4  (nucleus)
   Genes: EPHX2 or EPHX1
   Evidence: PMID 11323741, 9870464
   KEGG R07032; MetaNetX MNXR103779

74. microsomal epoxide hydrolase (5,6-epoxytetraene) (MAR01026), EC 3.3.2.9, 3.3.2.10
   5,6-epoxytetraene + H2O ⇌ lipoxin A4  (nucleus)
   Genes: EPHX2 or EPHX1
   Evidence: PMID 9870464, 11323741
   KEGG R07031; MetaNetX MNXR103780

75. arachidonate:oxygen 15-oxidoreductase (MAR00986), EC 1.13.11.33
   arachidonate + O2 → 15(S)-HPETE  (endoplasmic reticulum)
   Genes: ALOX15 or ALOX15B
   Rhea 16869; KEGG R01593; MetaNetX MNXR147376

76. arachidonate 5-lipoxygenase (15(S)-HPETE) (MAR01017), EC 1.13.11.34
   15(S)-HPETE + O2 → 5,6-epoxytetraene + H2O2  (endoplasmic reticulum)
   Genes: ALOX5
   Evidence: PMID 9870464, 11323741
   MetaNetX MNXR103777

77. microsomal epoxide hydrolase (5,6-epoxytetraene) (MAR01022), EC 3.3.2.9, 3.3.2.10
   5,6-epoxytetraene + H2O ⇌ lipoxin B4  (endoplasmic reticulum)
   Genes: EPHX2 or EPHX1
   Evidence: PMID 11323741, 9870464
   KEGG R07032; MetaNetX MNXR103779

78. microsomal epoxide hydrolase (5,6-epoxytetraene) (MAR01027), EC 3.3.2.9, 3.3.2.10
   5,6-epoxytetraene + H2O ⇌ lipoxin A4  (endoplasmic reticulum)
   Genes: EPHX2 or EPHX1
   Evidence: PMID 9870464, 11323741
   KEGG R07031; MetaNetX MNXR103780

79. (15S)-15-Hydroxy-5,8,11-cis-13-trans-icosatetraenoate:NADP+ 15-oxidoreductase (MAR00989), EC 1.1.1.232
   15(S)-HETE + NADP+ → 15-oxoETE + H+ + NADPH  (cytosol)
   Rhea 23264; KEGG R04518; MetaNetX MNXR108942

80. (15S)-15-Hydroxy-5,8,11-cis-13-trans-icosatetraenoate:NAD+ 15-oxidoreductase (MAR00990), EC 1.1.1.232
   15(S)-HETE + NAD+ → 15-oxoETE + H+ + NADH  (cytosol)
   Rhea 23260; KEGG R04517; MetaNetX MNXR108941

81. unspecific monooxygenase (11,14,15-THETA) (MAR00994), EC 1.14.14.1
   11,14,15-THETA ⇌ 11h-14,15-EETA + H2O  (cytosol)
   Genes: CYP3A43 or CYP2D6 or CYP3A5 or CYP2C18 or CYP2E1 or CYP2J2 or CYP1B1 or CYP2C9 or CYP2C8 or CYP1A1 or CYP1A2 or CYP4B1 or CYP2U1 or CYP3A4 or CYP3A7 or CYP2C19 or CYP2S1 or CYP4F11 or CYP4Z1 or CYP4F12 or CYP4F8 or CYP2B6 or CYP2F1 or CYP2A13 or CYP2A7 or CYP2A6
   KEGG R07045; MetaNetX MNXR110755

82. prostaglandin-endoperoxide synthase (arachidonate) (MAR00995), EC 1.14.99.1
   arachidonate + H+ + NADPH + O2 → 15(R)-HETE + H2O + NADP+  (cytosol)
   Genes: PTGS2 or PTGS1

83. arachidonate 5-lipoxygenase (15(R)-HETE) (MAR00998), EC 1.13.11.34
   15(R)-HETE + O2 → (5S,6S)-epoxy-(15R)-hydroxy-ETE + H2O  (cytosol)
   Genes: ALOX5
   Evidence: PMID 11323741, 11323741, 9870464
   MetaNetX MNXR103597

84. microsomal epoxide hydrolase ((5S,6S)-epoxy-(15R)-hydroxy-ETE) (MAR01002), EC 3.3.2.9, 3.3.2.10
   (5S,6S)-epoxy-(15R)-hydroxy-ETE + H2O ⇌ 15-epi-lipoxin A4  (cytosol)
   Genes: EPHX2 or EPHX1
   Evidence: PMID 11323741, 9870464, 11323741
   MetaNetX MNXR103586

85. microsomal epoxide hydrolase ((5S,6S)-epoxy-(15R)-hydroxy-ETE) (MAR01006), EC 3.3.2.9, 3.3.2.10
   (5S,6S)-epoxy-(15R)-hydroxy-ETE + H2O ⇌ 15-epi-lipoxin B4  (cytosol)
   Genes: EPHX2 or EPHX1
   Evidence: PMID 11323741, 11323741, 9870464
   MetaNetX MNXR103588

86. prostaglandin-endoperoxide synthase (arachidonate) (MAR00997), EC 1.14.99.1
   arachidonate + H+ + NADPH + O2 → 15(R)-HETE + H2O + NADP+  (endoplasmic reticulum)
   Genes: PTGS2 or PTGS1

87. arachidonate 5-lipoxygenase (15(R)-HETE) (MAR01000), EC 1.13.11.34
   15(R)-HETE + O2 → (5S,6S)-epoxy-(15R)-hydroxy-ETE + H2O  (endoplasmic reticulum)
   Genes: ALOX5
   Evidence: PMID 11323741, 11323741, 9870464
   MetaNetX MNXR103597

88. microsomal epoxide hydrolase ((5S,6S)-epoxy-(15R)-hydroxy-ETE) (MAR01004), EC 3.3.2.9, 3.3.2.10
   (5S,6S)-epoxy-(15R)-hydroxy-ETE + H2O ⇌ 15-epi-lipoxin A4  (endoplasmic reticulum)
   Genes: EPHX2 or EPHX1
   Evidence: PMID 11323741, 9870464, 11323741
   MetaNetX MNXR103586

89. microsomal epoxide hydrolase ((5S,6S)-epoxy-(15R)-hydroxy-ETE) (MAR01008), EC 3.3.2.9, 3.3.2.10
   (5S,6S)-epoxy-(15R)-hydroxy-ETE + H2O ⇌ 15-epi-lipoxin B4  (endoplasmic reticulum)
   Genes: EPHX2 or EPHX1
   Evidence: PMID 11323741, 11323741, 9870464
   MetaNetX MNXR103588

90. arachidonate 5-lipoxygenase (14,15-DiHETE) (MAR01013), EC 1.13.11.34
   14,15-DiHETE + 2 H+ + O2 → H2O + lipoxin B4  (cytosol)
   Genes: ALOX5
   Evidence: PMID 9870464, 11323741
   MetaNetX MNXR103782

91. arachidonate 5-lipoxygenase (14,15-DiHETE) (MAR01014), EC 1.13.11.34
   14,15-DiHETE + 2 H+ + O2 → H2O + lipoxin B4  (nucleus)
   Genes: ALOX5
   Evidence: PMID 9870464, 11323741
   MetaNetX MNXR103782

92. arachidonate:oxygen 12-oxidoreductase (MAR01029), EC 1.13.11.31
   arachidonate + O2 → 12(S)-HPETE  (cytosol)
   Genes: ALOX12
   Rhea 10428; KEGG R01596; MetaNetX MNXR173023

93. 12-HPETE hydroxymutase (MAR01041), EC 5.4.4.-
   12(S)-HPETE ⇌ hepoxilin B3  (cytosol)
   KEGG R07040; MetaNetX MNXR205235

94. Hepoxilin B3 hydrolase (MAR01042)
   H2O + hepoxilin B3 ⇌ trioxilin B3  (cytosol)
   KEGG R07037; MetaNetX MNXR205236

95. 12-HPETE hydroxymutase (MAR01043), EC 1.11.1.9
   12(S)-HPETE ⇌ hepoxilin A3  (cytosol)
   Genes: GPX7 or PRDX6 or GPX8 or GPX4 or GPX2 or GPX6 or GPX3 or GPX5 or GPX1
   Evidence: PMID 9837935, 3942774, 2377602, 10224163
   KEGG R07039; MetaNetX MNXR151893

96. microsomal epoxide hydrolase (hepoxilin A3) (MAR01055), EC 3.3.2.9, 3.3.2.10
   H2O + hepoxilin A3 ⇌ trioxilin A3  (cytosol)
   Genes: EPHX2 or EPHX1
   Evidence: PMID 3942774
   Rhea 16665; MetaNetX MNXR152233

97. leukotriene-B4 20-monooxygenase (hepoxilin A3) (MAR01059), EC 1.14.14.94
   H+ + hepoxilin A3 + NADPH + O2 → 20-OH-hepoxilin A3 + H2O + NADP+  (cytosol)
   Genes: CYP4F11 or CYP4F22 or CYP4F2 or CYP4F8 or CYP4F3
   Evidence: PMID 9837935, 2377602, 10224163
   MetaNetX MNXR206738

98. arachidonate:oxygen 12-oxidoreductase (MAR01030), EC 1.13.11.31
   arachidonate + O2 → 12(S)-HPETE  (extracellular)
   Genes: ALOX12
   Rhea 10428; KEGG R01596; MetaNetX MNXR173023

99. 12-HPETE hydroxymutase (MAR01045), EC 1.11.1.9
   12(S)-HPETE ⇌ hepoxilin A3  (extracellular)
   Genes: GPX7 or PRDX6 or GPX8 or GPX4 or GPX2 or GPX6 or GPX3 or GPX5 or GPX1
   Evidence: PMID 9837935, 3942774, 2377602, 10224163
   KEGG R07039; MetaNetX MNXR151893

100. arachidonate:oxygen 12-oxidoreductase (MAR01033), EC 1.13.11.31
   arachidonate + O2 → 12(S)-HPETE  (endoplasmic reticulum)
   Genes: ALOX12
   Rhea 10428; KEGG R01596; MetaNetX MNXR173023

101. arachidonate 12-lipoxygenase, 12S type (12(S)-HPETE) (MAR01039), EC 1.13.11.31
   12(S)-HPETE + 2 GSH → 12(S)-HETE + GSSG + H2O  (endoplasmic reticulum)
   Genes: ALOX12
   MetaNetX MNXR195464

102. leukotriene-B4 20-monooxygenase (12(S)-HETE) (MAR01072), EC 1.14.14.94
   12(S)-HETE + H+ + NADPH + O2 → 12,20-diHETE + H2O + NADP+  (endoplasmic reticulum)
   Genes: CYP4F11 or CYP4F22 or CYP4F2 or CYP4F8 or CYP4F3
   Evidence: PMID 3040745
   MetaNetX MNXR103946

103. arachidonate 5-lipoxygenase (12(S)-HETE) (MAR01077), EC 1.13.11.34
   12(S)-HETE + 2 H+ + O2 → H2O + leukotriene B4  (endoplasmic reticulum)
   Genes: ALOX5
   Evidence: PMID 9837935, 2377602, 10224163
   MetaNetX MNXR158401

104. 12-HPETE hydroxymutase (MAR01049), EC 1.11.1.9
   12(S)-HPETE ⇌ hepoxilin A3  (endoplasmic reticulum)
   Genes: GPX7 or PRDX6 or GPX8 or GPX4 or GPX2 or GPX6 or GPX3 or GPX5 or GPX1
   Evidence: PMID 9837935, 3942774, 2377602, 10224163
   KEGG R07039; MetaNetX MNXR151893

105. glutathione transferase (GSH) (MAR01053), EC 2.5.1.18
   GSH + hepoxilin A3 ⇌ hepoxilin A3-c  (endoplasmic reticulum)
   Genes: MGST1 or GSTO2 or GSTP1 or MGST2 or GSTZ1 or GSTT2B or GSTM1 or GSTM5 or GSTM3 or MGST3 or PTGES or GSTO1 or HPGDS or GSTM4 or GSTA4 or GSTA3 or GSTA5 or GSTK1 or GSTM2 or GSTA1 or GSTA2
   Evidence: PMID 9755286

106. microsomal epoxide hydrolase (hepoxilin A3) (MAR01057), EC 3.3.2.9, 3.3.2.10
   H2O + hepoxilin A3 ⇌ trioxilin A3  (endoplasmic reticulum)
   Genes: EPHX2 or EPHX1
   Evidence: PMID 3942774
   Rhea 16665; MetaNetX MNXR152233

107. leukotriene-B4 20-monooxygenase (hepoxilin A3) (MAR01061), EC 1.14.14.94
   H+ + hepoxilin A3 + NADPH + O2 → 20-OH-hepoxilin A3 + H2O + NADP+  (endoplasmic reticulum)
   Genes: CYP4F11 or CYP4F22 or CYP4F2 or CYP4F8 or CYP4F3
   Evidence: PMID 9837935, 2377602, 10224163
   MetaNetX MNXR206738

108. Arachidonate:oxygen 8-oxidoreductase (MAR01062), EC 1.13.11.31
   arachidonate + O2 → 8(S)-HPETE  (cytosol)
   Genes: ALOX12
   Rhea 38675; KEGG R07053; MetaNetX MNXR110763

109. Arachidonate: oxygen 11-oxidoreductase (MAR01064), EC 1.13.11.31
   arachidonate + O2 → (11R)-HPETE  (cytosol)
   Genes: ALOX12
   Rhea 42280; KEGG R07047; MetaNetX MNXR110757

110. fatty acid amide hydrolase (arachidonate) (MAR01079), EC 3.5.1.99
   arachidonate + glycerol + 5 H+ → 2 H2O + noladin-ether  (cytosol)
   Genes: FAAH

111. Arachidonate 5-Lipoxygenase (MAR03005), EC 1.13.11.34
   15(R)-HETE + O2 → (5S,6S)-epoxy-(15R)-hydroxy-ETE + H2O  (nucleus)
   Genes: ALOX5
   Evidence: PMID 11323741, 9870464
   MetaNetX MNXR103597

112. palmitoyl-CoA hydrolase (arachidonyl-CoA) (MAR03015), EC 3.1.2.2, 3.1.2.22
   arachidonoyl-CoA + H2O → arachidonate + CoA + H+  (peroxisome)
   Genes: ACOT7 or ACOT2 or PPT1 or BAAT or ACOT4 or ACOT1 or ACOT6 or PPT2 or EGFL8
   Evidence: PMID 10092594, 6151837
   Rhea 40151; KEGG R08183; MetaNetX MNXR146771

113. arachidonate:oxygen 15-oxidoreductase (MAR00987), EC 1.13.11.33
   arachidonate + O2 → 15(S)-HPETE  (peroxisome)
   Genes: ALOX15 or ALOX15B
   Rhea 16869; KEGG R01593; MetaNetX MNXR147376

114. arachidonate 5-lipoxygenase (15(S)-HPETE) (MAR01018), EC 1.13.11.34
   15(S)-HPETE + FAD → 5,6-epoxytetraene + FADH2  (peroxisome)
   Genes: ALOX5
   Evidence: PMID 9870464, 11323741
   MetaNetX MNXR103777

115. microsomal epoxide hydrolase (5,6-epoxytetraene) (MAR01023), EC 3.3.2.9, 3.3.2.10
   5,6-epoxytetraene + H2O ⇌ lipoxin B4  (peroxisome)
   Genes: EPHX2 or EPHX1
   Evidence: PMID 11323741, 9870464
   KEGG R07032; MetaNetX MNXR103779

116. microsomal epoxide hydrolase (5,6-epoxytetraene) (MAR01028), EC 3.3.2.9, 3.3.2.10
   5,6-epoxytetraene + H2O ⇌ lipoxin A4  (peroxisome)
   Genes: EPHX2 or EPHX1
   Evidence: PMID 9870464, 11323741
   KEGG R07031; MetaNetX MNXR103780

117. prostaglandin-endoperoxide synthase (arachidonate) (MAR00996), EC 1.14.99.1
   arachidonate + H+ + NADPH + O2 → 15(R)-HETE + H2O + NADP+  (peroxisome)
   Genes: PTGS2 or PTGS1

118. arachidonate 5-lipoxygenase (15(R)-HETE) (MAR00999), EC 1.13.11.34
   15(R)-HETE + O2 → (5S,6S)-epoxy-(15R)-hydroxy-ETE + H2O  (peroxisome)
   Genes: ALOX5
   Evidence: PMID 11323741, 11323741, 9870464
   MetaNetX MNXR103597

119. microsomal epoxide hydrolase ((5S,6S)-epoxy-(15R)-hydroxy-ETE) (MAR01003), EC 3.3.2.9, 3.3.2.10
   (5S,6S)-epoxy-(15R)-hydroxy-ETE + H2O ⇌ 15-epi-lipoxin A4  (peroxisome)
   Genes: EPHX2 or EPHX1
   Evidence: PMID 11323741, 9870464, 11323741
   MetaNetX MNXR103586

120. microsomal epoxide hydrolase ((5S,6S)-epoxy-(15R)-hydroxy-ETE) (MAR01007), EC 3.3.2.9, 3.3.2.10
   (5S,6S)-epoxy-(15R)-hydroxy-ETE + H2O ⇌ 15-epi-lipoxin B4  (peroxisome)
   Genes: EPHX2 or EPHX1
   Evidence: PMID 11323741, 11323741, 9870464
   MetaNetX MNXR103588

121. arachidonate:oxygen 12-oxidoreductase (MAR01034), EC 1.13.11.31
   arachidonate + O2 → 12(S)-HPETE  (peroxisome)
   Genes: ALOX12
   Rhea 10428; KEGG R01596; MetaNetX MNXR173023

122. 12-HPETE hydroxymutase (MAR01048), EC 1.11.1.9
   12(S)-HPETE ⇌ hepoxilin A3  (peroxisome)
   Genes: GPX7 or PRDX6 or GPX8 or GPX4 or GPX2 or GPX6 or GPX3 or GPX5 or GPX1
   Evidence: PMID 9837935, 3942774, 2377602, 10224163
   KEGG R07039; MetaNetX MNXR151893

123. glutathione transferase (GSH) (MAR01054), EC 2.5.1.18
   GSH + hepoxilin A3 ⇌ hepoxilin A3-c  (peroxisome)
   Genes: MGST1 or GSTO2 or GSTP1 or MGST2 or GSTZ1 or GSTT2B or GSTM1 or GSTM5 or GSTM3 or MGST3 or PTGES or GSTO1 or HPGDS or GSTM4 or GSTA4 or GSTA3 or GSTA5 or GSTK1 or GSTM2 or GSTA1 or GSTA2
   Evidence: PMID 9755286

124. microsomal epoxide hydrolase (hepoxilin A3) (MAR01058), EC 3.3.2.9, 3.3.2.10
   H2O + hepoxilin A3 ⇌ trioxilin A3  (peroxisome)
   Genes: EPHX2 or EPHX1
   Evidence: PMID 3942774
   Rhea 16665; MetaNetX MNXR152233

125. Unspecific Monooxygenase (MAR03788), EC 1.14.14.1
   arachidonate + FADH2 + O2 → 11,12-EET + FAD + H2O  (endoplasmic reticulum)
   Genes: CYP3A43 or CYP2D6 or CYP3A5 or CYP2C18 or CYP2E1 or CYP2J2 or CYP1B1 or CYP2C9 or CYP2C8 or CYP1A1 or CYP1A2 or CYP4B1 or CYP3A4 or CYP3A7 or CYP2S1 or CYP4F11 or CYP4Z1 or CYP4F12 or CYP4F8 or CYP2B6 or CYP2F1 or CYP2A13 or CYP2A7 or CYP2A6
   Evidence: PMID 8651708
   MetaNetX MNXR103863

126. Leukotriene-B4 20-Monooxygenase (MAR03891), EC 1.14.14.94
   5(S)-HETE + H+ + NADPH + O2 → 20-hydroxy-5S-HETE + H2O + NADP+  (endoplasmic reticulum)
   Genes: CYP4F22 or CYP4F2 or CYP4F3
   Evidence: PMID 1326548, 7929234
   MetaNetX MNXR143345

127. Arachidonate 5-Lipoxygenase (MAR03893), EC 1.13.11.34
   2 5(S)-HETE + O2 → 2 5,15-DiHETE  (nucleus)
   Genes: ALOX5
   Evidence: PMID 1326548, 7929234
   MetaNetX MNXR143346

128. Carbonyl Reductase (NADPH) (MAR03896), EC 1.1.1.184
   5(S)-HETE + NADP+ ⇌ 5-oxo-ETE + H+ + NADPH  (peroxisome)
   Genes: DHRS4
   Evidence: PMID 1326548, 7929234
   MetaNetX MNXR143347

129. Arachidonate 12-Lipoxygenase (MAR03936), EC 1.13.11.31
   2 5-oxo-ETE + O2 → 2 5-oxo-12-HETE  (peroxisome)
   Evidence: PMID 1326548, 7929234
   MetaNetX MNXR103949

130. Carbonyl Reductase (NADPH) (MAR03888), EC 1.1.1.184
   leukotriene B4 + NADP+ ⇌ 5-oxo-12-HETE + H+ + NADPH  (peroxisome)
   Genes: DHRS4
   Evidence: PMID 1326548, 7929234
   MetaNetX MNXR103916

131. Arachidonate 5-Lipoxygenase (MAR03906), EC 1.13.11.34
   2 12(S)-HETE + O2 → 2 leukotriene B4  (nucleus)
   Genes: ALOX5
   Evidence: PMID 10224163, 2377602, 9837935
   MetaNetX MNXR103939

132. Glutathione Peroxidase (MAR03918), EC 1.11.1.9
   12(S)-HPETE ⇌ hepoxilin A3  (mitochondria)
   Genes: GPX4 or GPX1
   Evidence: PMID 10224163, 2377602, 3942774, 9837935
   MetaNetX MNXR151893

133. Glutathione Transferase (MAR03926), EC 2.5.1.18
   GSH + hepoxilin A3 ⇌ hepoxilin A3-c  (mitochondria)
   Genes: MGST1 or GSTZ1 or GSTK1
   Evidence: PMID 9755286

134. Glutathione Peroxidase (MAR03924), EC 1.11.1.9
   12(S)-HPETE ⇌ hepoxilin A3  (nucleus)
   Genes: GPX4
   Evidence: PMID 10224163, 2377602, 3942774, 9837935
   MetaNetX MNXR151893

135. Arachidonate 12-Lipoxygenase (MAR03927), EC 1.13.11.31
   2 5(S)-HETE + O2 → 2 leukotriene B4  (nucleus)
   Evidence: PMID 1326548, 7929234
   MetaNetX MNXR143354

136. Arachidonate 12-Lipoxygenase (MAR03930), EC 1.13.11.31
   2 5(S)-HETE + O2 → 2 leukotriene B4  (peroxisome)
   Evidence: PMID 1326548, 7929234
   MetaNetX MNXR143354

137. 15-oxoprostaglandin 13-reductase (15-oxo-PGE2) (MAR20018), EC 1.3.1.48
   H+ + NADPH + 15-oxoprostaglandin E2 → NADP+ + 13,14-dihydro-15-oxo-prostaglandin E2  (Golgi apparatus)
   Genes: PTGR3
   Rhea 11912; KEGG R04557; MetaNetX MNXR108965

138. 15-oxoprostaglandin 13-reductase (15-oxo-PGE2) (MAR20019), EC 1.3.1.48
   H+ + NADPH + 15-oxoprostaglandin E2 → NADP+ + 13,14-dihydro-15-oxo-prostaglandin E2  (nucleus)
   Genes: PTGR3
   Rhea 11912; KEGG R04557; MetaNetX MNXR108965